# Degradation of aromatic compounds - Listeria monocytogenes SLCC2479 (serotype 3c)
KEGG pathway lmoy01220
Organism: Listeria monocytogenes SLCC2479 (serotype 3c) (Prokaryotes > Bacteria > Bacilli > Listeria)
Projected from a reference pathway through KEGG orthologs, so not all of it need apply to this organism.
Class: Pathway map

Reactions:
  Catechol => 2-Hydroxymuconate semialdehyde. Catechol + Oxygen <=> 2-Hydroxymuconate semialdehyde (R00816, EC 1.13.11.2). Catalysed by catechol 2,3-dioxygenase: LMOSLCC2479_0654.
  2-Hydroxymuconate <=> gamma-Oxalocrotonate (R03966, EC 5.3.2.6). Catalysed by 4-oxalocrotonate tautomerase: LMOSLCC2479_2627.
  Acetaldehyde => Acetyl-CoA. Acetaldehyde + CoA + NAD+ <=> Acetyl-CoA + NADH + H+ (R00228, EC 1.2.1.10). Catalysed by acetaldehyde dehydrogenase / alcohol dehydrogenase: adhE (LMOSLCC2479_1697).
  4-Methylcatechol => 2-Hydroxy-5-methyl-cis,cis-muconic semialdehyde. 4-Methylcatechol + Oxygen <=> 2-Hydroxy-5-methyl-cis,cis-muconic semialdehyde (R05295, EC 1.13.11.2). Catalysed by catechol 2,3-dioxygenase: LMOSLCC2479_0654.
  2-Hydroxy-5-methyl-cis,cis-muconate <=> 2-Oxo-5-methyl-cis-muconate (R05389, EC 5.3.2.6). Catalysed by 4-oxalocrotonate tautomerase: LMOSLCC2479_2627.
  2,3-Dihydroxytoluene => 2-Hydroxy-6-keto-2,4-heptadienoate. 2,3-Dihydroxytoluene + Oxygen <=> 2-Hydroxy-6-keto-2,4-heptadienoate (R04089, EC 1.13.11.2). Catalysed by catechol 2,3-dioxygenase: LMOSLCC2479_0654.
  3-Vinylcatechol => 2-Hydroxy-6-oxoocta-2,4,7-trienoate. 3-Vinylcatechol + Oxygen <=> 2-Hydroxy-6-oxoocta-2,4,7-trienoate (R05404, EC 1.13.11.2). Catalysed by catechol 2,3-dioxygenase: LMOSLCC2479_0654.
  1-Hydroxymethylnaphthalene => 1-Naphthaldehyde. 1-Hydroxymethylnaphthalene + NAD+ <=> 1-Naphthaldehyde + NADH + H+ (R06917, EC 1.1.1.1). Catalysed by acetaldehyde dehydrogenase / alcohol dehydrogenase: adhE.
  (2-Naphthyl)methanol => 2-Naphthaldehyde. (2-Naphthyl)methanol + NAD+ <=> 2-Naphthaldehyde + NADH + H+ (R06927, EC 1.1.1.1). Catalysed by acetaldehyde dehydrogenase / alcohol dehydrogenase: adhE.
